193567.3 (emmamglass/PATHGENN): Thiamine metabolism
Organism: Streptococcus pyogenes SSI-1
3 reactions and 3 genes.
The model file names no subsystems; reactions are grouped by the subsystem or pathway that their identifiers have in BiGG, VMH, KEGG or MetaCyc, so a group may be only a fragment of its pathway.
The model names genes by KEGG entries, such as sps:SPs0196. These are probably homologs, not this organism's own genes.

- Thiamine phosphate + H2O → Thiamin + Phosphate + H+ in the cytosol. Rxnqt-4191.D (EC 3.1.3.-, 3.1.3.100, 3.1.3.2), encoded by sps:SPs0196 or psuu:Psuf_007680.
- ATP + Thiamin ⇌ AMP + TPP + H+ in the cytosol. Thiamine Pyrophosphokinase (EC 2.7.6.2), encoded by spg:SpyM3_0193.
- H2O + TPP ⇌ Phosphate + H+ + Thiamine phosphate in the cytosol. Thiamin Diphosphate Phosphohydrolase (EC 3.6.1.15), encoded by sps:SPs0196 or psuu:Psuf_007680.